agita_genomic (mishakula-group/Dechloromonas_agitata_GSM): Transport (part 8 of 17)
Organism: an organism or community that the file does not name
1893 reactions and 997 genes.
The model file names no subsystems; reactions are grouped by the subsystem or pathway that their identifiers have in BiGG, VMH, KEGG or MetaCyc, so a group may be only a fragment of its pathway.

777. LPS heptose kinase I (LPS core synthesis) (album_rxn08708_album_c)
   0.01 album_rxn08708_album_c upper bound [fraction_reaction] + ATP [album_c] + heptosyl-heptosyl-kdo2-lipidA [album_c] => 4 H-e [album_c] + ADP [album_c] + phospho-heptosyl-heptosyl-kdo2-lipidA [album_c]

778. dihydrolipoylprotein:NAD+ oxidoreductase (album_rxn06493_album_c)
   Dihydrolipolprotein [album_c] + 0.01 album_rxn06493_album_c upper bound [fraction_reaction] + NAD [album_c] <=> Lipoylprotein [album_c] + 0.01 album_rxn06493_album_c lower bound [fraction_reaction] + H-e [album_c] + NADH [album_c]
   Genes: (album_Malb_2846 and album_Malb_1475) or album_Malb_1475

779. glycine:lipoylprotein oxidoreductase (decarboxylating and (album_rxn06377_album_c)
   0.01 album_rxn06377_album_c upper bound [fraction_reaction] + H-e [album_c] + Glycine [album_c] + Lipoylprotein [album_c] => Aminomethyldihydrolipoylprotein [album_c] + CO2-e [album_c]
   Genes: album_Malb_2846

780. S-aminomethyldihydrolipoylprotein:(6S)-tetrahydrofolate (album_rxn06600_album_c)
   0.01 album_rxn06600_album_c upper bound [fraction_reaction] + Tetrahydrofolate [album_c] + Aminomethyldihydrolipoylprotein [album_c] => NH3-e [album_c] + 5-10-Methylenetetrahydrofolate [album_c] + Dihydrolipolprotein [album_c]
   Genes: album_Malb_2941 and album_Malb_1475

781. 5,10-Methylenetetrahydrofolate:glycine hydroxymethyltransferase (album_rxn00692_album_c)
   0.01 album_rxn00692_album_c upper bound [fraction_reaction] + Glycine [album_c] + H2O-e [album_c] + 5-10-Methylenetetrahydrofolate [album_c] <=> Tetrahydrofolate [album_c] + 0.01 album_rxn00692_album_c lower bound [fraction_reaction] + L-Serine [album_c]
   Genes: album_Malb_3507

782. L-serine ammonia-lyase (album_rxn00165_album_c)
   0.01 album_rxn00165_album_c upper bound [fraction_reaction] + L-Serine [album_c] => Pyruvate [album_c] + NH3-e [album_c]
   Genes: album_Malb_2304 and album_Malb_2304

783. 5-Formiminotetrahydrofolate ammonia-lyase (cyclizing) (album_rxn01654_album_c)
   0.01 album_rxn01654_album_c upper bound [fraction_reaction] + NH3-e [album_c] + 5-10-Methenyltetrahydrofolate [album_c] => 5-Formiminotetrahydrofolate [album_c] + 2 H-e [album_c]
   Genes: album_Malb_295

784. 5-Formiminotetrahydrofolate:L-glutamate N-formiminotransferase (album_rxn01641_album_c)
   0.01 album_rxn01641_album_c upper bound [fraction_reaction] + L-Glutamate [album_c] + 5-Formiminotetrahydrofolate [album_c] <=> 0.01 album_rxn01641_album_c lower bound [fraction_reaction] + Tetrahydrofolate [album_c] + N-Formimino-L-glutamate [album_c]
   Genes: album_Malb_3819

785. 5-Formyltetrahydrofolate:L-glutamate N-formiminotransferase (album_rxn02283_album_c)
   5-Formyltetrahydrofolate [album_c] + 0.01 album_rxn02283_album_c upper bound [fraction_reaction] + L-Glutamate [album_c] <=> N-Formyl-L-glutamate [album_c] + 0.01 album_rxn02283_album_c lower bound [fraction_reaction] + H-e [album_c] + Tetrahydrofolate [album_c]
   Genes: album_Malb_3819

786. CDP-diacylglycerol synthetase (n-C14:1) (album_rxn08308_album_c)
   0.01 album_rxn08308_album_c upper bound [fraction_reaction] + CTP [album_c] + 1-2-ditetradec-7-enoyl-sn-glycerol-3-phosphate [album_c] <=> CDP-1-2-ditetradec-7-enoylglycerol [album_c] + 0.01 album_rxn08308_album_c lower bound [fraction_reaction] + PPi-e [album_c] + H-e [album_c]
   Genes: album_Malb_2523

787. Phosphatidylglycerol synthase (n-C14:1) (album_rxn09110_album_c)
   0.01 album_rxn09110_album_c upper bound [fraction_reaction] + Glycerol-3-phosphate [album_c] + CDP-1-2-ditetradec-7-enoylglycerol [album_c] <=> 0.01 album_rxn09110_album_c lower bound [fraction_reaction] + CMP [album_c] + Phosphatidylglycerophosphate-ditetradec-7-enoyl [album_c]
   Genes: album_Malb_456 or album_Malb_1196 or album_Malb_1897

788. phosphatidylglycerol phosphate phosphatase (n-C14:1) (album_rxn09103_album_c)
   Phosphatidylglycerophosphate-ditetradec-7-enoyl [album_c] + 0.01 album_rxn09103_album_c upper bound [fraction_reaction] + H2O-e [album_c] => Phosphatidylglycerol-ditetradec-7-enoyl [album_c] + H-e [album_c] + Phosphate-e [album_c]
   Genes: album_Malb_3076

789. Lysophospholipase L2 (2-acylglycerophosphotidate, n-C18:1) (album_rxn08823_album_c)
   2-octadec-11-enoyl-sn-glycerol-3-phosphate [album_c] + 0.01 album_rxn08823_album_c upper bound [fraction_reaction] + H2O-e [album_c] <=> octadecenoate [album_c] + 0.01 album_rxn08823_album_c lower bound [fraction_reaction] + 2 H-e [album_c] + Glycerol-3-phosphate [album_c]
   Genes: album_Malb_14 or album_Malb_1519

790. anteisopentadecanoyl-glycerol-3-phosphate O-acyltransferase (album_rxn10209_album_c)
   fa4coa [album_c] + 0.01 album_rxn10209_album_c upper bound [fraction_reaction] + Glycerol-3-phosphate [album_c] => 1-anteisopentadecanoyl-sn-glycerol-3-phosphate [album_c] + CoA [album_c]
   Genes: album_Malb_2874 and album_Malb_972

791. anteisopentadecanoyl-1-acylglycerol-3-phosphate O-acyltransferase (album_rxn10218_album_c)
   0.01 album_rxn10218_album_c upper bound [fraction_reaction] + fa4coa [album_c] + 1-anteisopentadecanoyl-sn-glycerol-3-phosphate [album_c] => H-e [album_c] + CoA [album_c] + 1-2-dianteisopentadecanoyl-sn-glycerol-3-phosphate [album_c]
   Genes: album_Malb_688 or album_Malb_757

792. anteisopentadecanoyl-phosphatidate cytidylyltransferase (album_rxn10224_album_c)
   1-2-dianteisopentadecanoyl-sn-glycerol-3-phosphate [album_c] + 0.01 album_rxn10224_album_c upper bound [fraction_reaction] + CTP [album_c] <=> 0.01 album_rxn10224_album_c lower bound [fraction_reaction] + PPi-e [album_c] + H-e [album_c] + CDP-1-2-dianteisopentadecanoylglycerol [album_c]
   Genes: album_Malb_2523

793. anteisopentadecanoyl-CDPdiacylglycerol-serine O-phosphatidyltransferase (album_rxn10230_album_c)
   CDP-1-2-dianteisopentadecanoylglycerol [album_c] + 0.01 album_rxn10230_album_c upper bound [fraction_reaction] + L-Serine [album_c] => Dianteisopentadecanoylphosphatidylserine [album_c] + 2 H-e [album_c] + CMP [album_c]
   Genes: album_Malb_2434

794. 6-methyl-trans-oct-2-enoyl-ACP:NAD+ oxidoreductase (A-specific) (album_rxn05434_album_c)
   6-methyl-trans-oct-2-enoyl-ACP [album_c] + 0.01 album_rxn05434_album_c upper bound [fraction_reaction] + H-e [album_c] + NADH [album_c] => NAD [album_c] + 6-methyl-octanoyl-ACP [album_c]
   Genes: album_Malb_251

795. Adenosine 3',5'-phosphate 5'-nucleotidohydrolase (album_rxn00140_album_c)
   cAMP [album_c] + 0.01 album_rxn00140_album_c upper bound [fraction_reaction] + H2O-e [album_c] <=> 0.01 album_rxn00140_album_c lower bound [fraction_reaction] + H-e [album_c] + AMP [album_c]
   Genes: album_Malb_4142

796. rxn07680 (album_rxn07680_album_c)
   3-Hydroxy-OPC8-CoA [album_c] + 0.01 album_rxn07680_album_c upper bound [fraction_reaction] + NAD [album_c] <=> 3-Oxo-OPC8-CoA [album_c] + 0.01 album_rxn07680_album_c lower bound [fraction_reaction] + H-e [album_c] + NADH [album_c]
   Genes: album_Malb_1471

797. sinapoyl aldehyde:NAD oxidoreductase (album_rxn05142_album_c)
   Sinapaldehyde [album_c] + 0.01 album_rxn05142_album_c upper bound [fraction_reaction] + H2O-e [album_c] + NAD [album_c] <=> Sinapate [album_c] + 0.01 album_rxn05142_album_c lower bound [fraction_reaction] + 2 H-e [album_c] + NADH [album_c]
   Genes: album_Malb_4041

798. sinapoyl aldehyde:NADP oxidoreductase (album_rxn05143_album_c)
   0.01 album_rxn05143_album_c upper bound [fraction_reaction] + H2O-e [album_c] + NADP [album_c] + Sinapaldehyde [album_c] <=> 0.01 album_rxn05143_album_c lower bound [fraction_reaction] + 2 H-e [album_c] + NADPH [album_c] + Sinapate [album_c]
   Genes: album_Malb_4041

799. CTP:ethanolamine-phosphate cytidylyltransferase (album_rxn02961_album_c)
   Ciliatine [album_c] + 0.01 album_rxn02961_album_c upper bound [fraction_reaction] + CTP [album_c] <=> CMPciliatine [album_c] + 0.01 album_rxn02961_album_c lower bound [fraction_reaction] + PPi-e [album_c] + H-e [album_c]
   Genes: album_Malb_1046

800. rxn03872 (album_rxn03872_album_c)
   6-Oxo-2-hydroxycyclohexane-1arboxyl-CoA [album_c] + 0.01 album_rxn03872_album_c upper bound [fraction_reaction] + H2O-e [album_c] <=> 3-Hydroxypimelyl-CoA [album_c] + 0.01 album_rxn03872_album_c lower bound [fraction_reaction] + H-e [album_c]
   Genes: album_Malb_201

801. ammonium-hydroxide:NADH oxidoreductase (album_rxn00568_album_c)
   0.01 album_rxn00568_album_c upper bound [fraction_reaction] + 5 H-e [album_c] + 3 NADH [album_c] + Nitrite [album_c] => 2 H2O-e [album_c] + 3 NAD [album_c] + NH3-e [album_c]
   Genes: album_Malb_119 or album_Malb_2301 or album_Malb_481

802. aminopeptidase (album_rxn12637_album_c)
   gly-asp-L-e [album_c] + 0.01 album_rxn12637_album_c upper bound [fraction_reaction] + H2O-e [album_c] <=> 0.01 album_rxn12637_album_c lower bound [fraction_reaction] + Glycine [album_c] + L-Aspartate [album_c]
   Genes: album_Malb_2457 or album_Malb_2465 or album_Malb_2286

803. L-Aspartic acid:oxygen oxidoreductase (deaminating) (album_rxn00262_album_c)
   0.01 album_rxn00262_album_c upper bound [fraction_reaction] + H2O-e [album_c] + L-Aspartate [album_c] + O2-e [album_c] => H2O2 [album_c] + Oxaloacetate [album_c] + NH3-e [album_c]
   Genes: album_Malb_3817

804. L-Glutamate:ammonia ligase (ADP-forming) (album_rxn00187_album_c)
   0.01 album_rxn00187_album_c upper bound [fraction_reaction] + ATP [album_c] + L-Glutamate [album_c] + NH3-e [album_c] => H-e [album_c] + ADP [album_c] + Phosphate-e [album_c] + L-Glutamine [album_c]
   Genes: album_Malb_1787

805. Chorismate pyruvate-lyase (amino-accepting) (album_rxn00727_album_c)
   L-Glutamine [album_c] + Chorismate [album_c] + 0.01 album_rxn00727_album_c upper bound [fraction_reaction] => H-e [album_c] + L-Glutamate [album_c] + Pyruvate [album_c] + Anthranilate [album_c]
   Genes: album_Malb_814 and album_Malb_178

806. Malonyl-CoA:anthranilate N-malonyltransferase (album_rxn00730_album_c)
   Anthranilate [album_c] + 0.01 album_rxn00730_album_c upper bound [fraction_reaction] + Malonyl-CoA [album_c] <=> N-Malonylanthranilate [album_c] + 0.01 album_rxn00730_album_c lower bound [fraction_reaction] + CoA [album_c]
   Genes: album_Malb_2059

807. ATP:anthranilate N-adenylyltransferase (album_rxn00721_album_c)
   0.01 album_rxn00721_album_c upper bound [fraction_reaction] + ATP [album_c] + Anthranilate [album_c] => N-Adenylylanthranilate [album_c] + PPi-e [album_c] + H-e [album_c]
   Genes: album_Malb_2273

808. NADH dehydrogenase (menaquinone-8 & 0 protons) (album_rxn08971_album_c)
   Menaquinone-8 [album_c] + 0.01 album_rxn08971_album_c upper bound [fraction_reaction] + H-e [album_c] + NADH [album_c] => Menaquinol-8 [album_c] + NAD [album_c]
   Genes: album_Malb_270

809. fumarate reductase (album_rxn08527_album_c)
   0.01 album_rxn08527_album_c upper bound [fraction_reaction] + Fumarate [album_c] + Menaquinol-8 [album_c] <=> 0.01 album_rxn08527_album_c lower bound [fraction_reaction] + Menaquinone-8 [album_c] + Succinate [album_c]
   Genes: album_Malb_3779 or (album_Malb_3602 and album_Malb_3500) or (album_Malb_3779 and album_Malb_3976)

810. dihydroorotic acid (menaquinone-8) (album_rxn08336_album_c)
   Dihydroorotate [album_c] + 0.01 album_rxn08336_album_c upper bound [fraction_reaction] + Menaquinone-8 [album_c] => Orotate [album_c] + Menaquinol-8 [album_c]
   Genes: album_Malb_4181

811. Nitrate reductase (Menaquinol-8) (album_rxn10121_album_c)
   Nitrate-e [album_c] + 0.01 album_rxn10121_album_c upper bound [fraction_reaction] + 2 H-e [album_c] + Menaquinol-8 [album_c] => H2O-e [album_c] + 2 H [album_e] + Nitrite [album_c] + Menaquinone-8 [album_c]
   Genes: album_Malb_810

812. glycerol-3-phosphate dehydrogenase (menaquinone-8) (album_rxn08557_album_c)
   0.01 album_rxn08557_album_c upper bound [fraction_reaction] + Glycerol-3-phosphate [album_c] + Menaquinone-8 [album_c] => Glycerone-phosphate [album_c] + Menaquinol-8 [album_c]
   Genes: album_Malb_725

813. cytochrome oxidase bd (menaquinol-8: 2 protons) (album_rxn10806_album_c)
   0.01 album_rxn10806_album_c upper bound [fraction_reaction] + 2 H-e [album_c] + 0.5 O2-e [album_c] + Menaquinol-8 [album_c] => H2O-e [album_c] + 2 H [album_e] + Menaquinone-8 [album_c]
   Genes: album_Malb_3788 or album_Malb_3078 or album_Malb_3347 or album_Malb_3689 or album_Malb_3663 or album_Malb_3500

814. L-Lactate dehydrogenase (menaquinone) (album_rxn08793_album_c)
   0.01 album_rxn08793_album_c upper bound [fraction_reaction] + Menaquinone-8 [album_c] + L-Lactate-e [album_c] => Pyruvate [album_c] + Menaquinol-8 [album_c]
   Genes: album_Malb_1451

815. Malonyl-CoA:pyruvate carboxyltransferase (album_rxn00258_album_c)
   Pyruvate [album_c] + Malonyl-CoA [album_c] + 0.01 album_rxn00258_album_c upper bound [fraction_reaction] <=> 0.01 album_rxn00258_album_c lower bound [fraction_reaction] + Acetyl-CoA [album_c] + Oxaloacetate [album_c]
   Genes: album_Malb_328

816. Acetyl-CoA:L-glutamate N-acetyltransferase (album_rxn00192_album_c)
   0.01 album_rxn00192_album_c upper bound [fraction_reaction] + Acetyl-CoA [album_c] + L-Glutamate [album_c] => N-Acetyl-L-glutamate [album_c] + H-e [album_c] + CoA [album_c]
   Genes: album_Malb_2374 or album_Malb_4139

817. N2-Acetyl-L-ornithine:L-glutamate N-acetyltransferase (album_rxn01636_album_c)
   N-Acetylornithine [album_c] + 0.01 album_rxn01636_album_c upper bound [fraction_reaction] + L-Glutamate [album_c] <=> Ornithine [album_c] + 0.01 album_rxn01636_album_c lower bound [fraction_reaction] + N-Acetyl-L-glutamate [album_c]
   Genes: album_Malb_2374

818. ATP:N-acetyl-L-glutamate 5-phosphotransferase (album_rxn01917_album_c)
   0.01 album_rxn01917_album_c upper bound [fraction_reaction] + ATP [album_c] + N-Acetyl-L-glutamate [album_c] => n-acetylglutamyl-phosphate [album_c] + ADP [album_c]
   Genes: album_Malb_558 or album_Malb_558

819. N-Acetyl-L-glutamate-5-semialdehyde:NADP+ 5-oxidoreductase (album_rxn02465_album_c)
   0.01 album_rxn02465_album_c upper bound [fraction_reaction] + H-e [album_c] + NADPH [album_c] + n-acetylglutamyl-phosphate [album_c] => Phosphate-e [album_c] + NADP [album_c] + 2-Acetamido-5-oxopentanoate [album_c]
   Genes: album_Malb_2344

820. N2-Acetyl-L-ornithine:2-oxoglutarate aminotransferase (album_rxn01637_album_c)
   0.01 album_rxn01637_album_c upper bound [fraction_reaction] + 2-Oxoglutarate [album_c] + N-Acetylornithine [album_c] <=> 2-Acetamido-5-oxopentanoate [album_c] + 0.01 album_rxn01637_album_c lower bound [fraction_reaction] + L-Glutamate [album_c]
   Genes: album_Malb_4011 or album_Malb_3161

821. (5-Glutamyl)-peptide:amino-acid 5-glutamyltransferase (album_rxn02791_album_c)
   L-3-Cyanoalanine [album_c] + 0.01 album_rxn02791_album_c upper bound [fraction_reaction] + L-Glutamate [album_c] <=> gamma-Glutamyl-betayanoalanine [album_c] + 0.01 album_rxn02791_album_c lower bound [fraction_reaction] + H2O-e [album_c]
   Genes: album_Malb_2431

822. 2'-Deoxycytidine 5'-monophosphate phosphohydrolase (album_rxn01218_album_c)
   0.01 album_rxn01218_album_c upper bound [fraction_reaction] + H2O-e [album_c] + dCMP [album_c] => Deoxycytidine [album_c] + Phosphate-e [album_c]
   Genes: album_Malb_1176

823. D-Glyceraldehyde-3-phosphate:NAD+ oxidoreductase(phosphorylating) (album_rxn00781_album_c)
   0.01 album_rxn00781_album_c upper bound [fraction_reaction] + Phosphate-e [album_c] + NAD [album_c] + Glyceraldehyde3-phosphate [album_c] <=> 1-3-Bisphospho-D-glycerate [album_c] + 0.01 album_rxn00781_album_c lower bound [fraction_reaction] + H-e [album_c] + NADH [album_c]
   Genes: album_Malb_3040

824. 3-Phospho-D-glyceroyl phosphate phosphohydrolase (album_rxn01103_album_c)
   0.01 album_rxn01103_album_c upper bound [fraction_reaction] + H2O-e [album_c] + 1-3-Bisphospho-D-glycerate [album_c] => H-e [album_c] + Phosphate-e [album_c] + 3-Phosphoglycerate [album_c]
   Genes: album_Malb_2080

825. ATP:3-phospho-D-glycerate 1-phosphotransferase (album_rxn01100_album_c)
   0.01 album_rxn01100_album_c upper bound [fraction_reaction] + ATP [album_c] + 3-Phosphoglycerate [album_c] => ADP [album_c] + 1-3-Bisphospho-D-glycerate [album_c]
   Genes: album_Malb_1631

826. 3-Phospho-D-glyceroyl phosphate 2,3-phosphomutase (album_rxn01216_album_c)
   0.01 album_rxn01216_album_c upper bound [fraction_reaction] + H-e [album_c] + 1-3-Bisphospho-D-glycerate [album_c] <=> DPG [album_c] + 0.01 album_rxn01216_album_c lower bound [fraction_reaction]
   Genes: album_Malb_669

827. cyclic 2,3-diphosphoglycerate synthase (album_rxn02362_album_c)
   0.01 album_rxn02362_album_c upper bound [fraction_reaction] + ATP [album_c] + DPG [album_c] => cDPG [album_c] + H-e [album_c] + ADP [album_c] + Phosphate-e [album_c]
   Genes: album_Malb_4037

828. thiomorpholine-3-carboxylate:NADP+ 5,6-oxidoreductase (album_rxn03015_album_c)
   Thiomorpholine-3arboxylate [album_c] + 0.01 album_rxn03015_album_c upper bound [fraction_reaction] + NADP [album_c] <=> 3-4-Dehydrothiomorpholine-3arboxylate [album_c] + 0.01 album_rxn03015_album_c lower bound [fraction_reaction] + H-e [album_c] + NADPH [album_c]
   Genes: album_Malb_2079

829. thiomorpholine-3-carboxylate:NAD+ 5,6-oxidoreductase (album_rxn03014_album_c)
   0.01 album_rxn03014_album_c upper bound [fraction_reaction] + NAD [album_c] + Thiomorpholine-3arboxylate [album_c] <=> 0.01 album_rxn03014_album_c lower bound [fraction_reaction] + H-e [album_c] + NADH [album_c] + 3-4-Dehydrothiomorpholine-3arboxylate [album_c]
   Genes: album_Malb_2079

830. hexanoyl-[acyl-carrier protein]:malonyl-[acyl-carrier-protein] (album_rxn05350_album_c)
   Hexanoyl-ACP [album_c] + 0.01 album_rxn05350_album_c upper bound [fraction_reaction] + H-e [album_c] + Malonyl-acylarrierprotein [album_c] => 3-oxooctanoyl-acp [album_c] + ACP [album_c] + CO2-e [album_c]
   Genes: (album_Malb_2532 and album_Malb_2495) or album_Malb_37 or album_Malb_4208

831. (3R)-3-Hydroxyoctanoyl-[acyl-carrier-protein]:NADP+ oxidoreductase (album_rxn05341_album_c)
   R-3-Hydroxyoctanoyl-acylarrier-protein [album_c] + 0.01 album_rxn05341_album_c upper bound [fraction_reaction] + NADP [album_c] <=> 0.01 album_rxn05341_album_c lower bound [fraction_reaction] + H-e [album_c] + NADPH [album_c] + 3-oxooctanoyl-acp [album_c]
   Genes: album_Malb_2613 or album_Malb_46 or album_Malb_4057 or album_Malb_2221 or album_Malb_732

832. 12-methyl-trans-tetra-dec-2-enoyl-ACP:NAD+ oxidoreductase (A-specific) (album_rxn05437_album_c)
   12-methyl-trans-tetra-dec-2-enoyl-ACP [album_c] + 0.01 album_rxn05437_album_c upper bound [fraction_reaction] + H-e [album_c] + NADH [album_c] => 12-methyl-tetra-decanoyl-ACP [album_c] + NAD [album_c]
   Genes: album_Malb_251

833. 12-methyl-tetra-decanoyl-ACP:malonyl-[acyl-carrier-protein] C-acyltransferase (decarboxylating) (album_rxn05379_album_c)
   0.01 album_rxn05379_album_c upper bound [fraction_reaction] + Malonyl-acylarrierprotein [album_c] + 12-methyl-tetra-decanoyl-ACP [album_c] => ACP [album_c] + CO2-e [album_c] + 14-methyl-3-oxo-hexa-decanoyl-ACP [album_c]
   Genes: album_Malb_2532 and album_Malb_2495

834. 14-methyl-3-oxo-hexa-decanoyl-ACP:NADP+ oxidoreductase (album_rxn05380_album_c)
   14-methyl-3-oxo-hexa-decanoyl-ACP [album_c] + 0.01 album_rxn05380_album_c upper bound [fraction_reaction] + H-e [album_c] + NADPH [album_c] <=> 14-methyl-3-hydroxy-hexa-decanoyl-ACP [album_c] + 0.01 album_rxn05380_album_c lower bound [fraction_reaction] + NADP [album_c]
   Genes: album_Malb_2613 or album_Malb_46 or album_Malb_4057 or album_Malb_2221 or album_Malb_732

835. 14-methyl-3-hydroxy-hexa-decanoyl-ACP hydro-lyase (album_rxn05381_album_c)
   0.01 album_rxn05381_album_c upper bound [fraction_reaction] + 14-methyl-3-hydroxy-hexa-decanoyl-ACP [album_c] => H2O-e [album_c] + 14-methyl-trans-hexa-dec-2-enoyl-ACP [album_c]

836. 14-methyl-trans-hexa-dec-2-enoyl-ACP:NAD+ oxidoreductase (A-specific) (album_rxn05438_album_c)
   14-methyl-trans-hexa-dec-2-enoyl-ACP [album_c] + 0.01 album_rxn05438_album_c upper bound [fraction_reaction] + H-e [album_c] + NADH [album_c] => NAD [album_c] + 14-methyl-hexa-decanoyl-ACP [album_c]
   Genes: album_Malb_251

837. Lead (Pb+2) ABC transporter (album_rxn10344_album_c)
   Pb-e [album_c] + 0.01 album_rxn10344_album_c upper bound [fraction_reaction] + ATP [album_c] + H2O-e [album_c] => Pb [album_e] + H-e [album_c] + ADP [album_c] + Phosphate-e [album_c]
   Genes: album_Malb_3954 or album_Malb_3037 or album_Malb_2876 or album_Malb_3451 or album_Malb_1177 or album_Malb_2484 or album_Malb_1218 or album_Malb_395

838. NADH dehydrogenase (demethylmenaquinone-8 & 0 protons) (album_rxn08976_album_c)
   2-Demethylmenaquinone-8 [album_c] + 0.01 album_rxn08976_album_c upper bound [fraction_reaction] + H-e [album_c] + NADH [album_c] => 2-Demethylmenaquinol-8 [album_c] + NAD [album_c]
   Genes: album_Malb_270

839. fumarate reductase (album_rxn08528_album_c)
   0.01 album_rxn08528_album_c upper bound [fraction_reaction] + Fumarate [album_c] + 2-Demethylmenaquinol-8 [album_c] <=> 0.01 album_rxn08528_album_c lower bound [fraction_reaction] + 2-Demethylmenaquinone-8 [album_c] + Succinate [album_c]
   Genes: album_Malb_3779 or (album_Malb_3500 and album_Malb_3602) or (album_Malb_3779 and album_Malb_3976)

840. Hydrogenase (Demethylmenaquinone-8: 2 protons) (album_rxn10117_album_c)
   0.01 album_rxn10117_album_c upper bound [fraction_reaction] + 2 H-e [album_c] + H2 [album_c] + 2-Demethylmenaquinone-8 [album_c] => 2 H [album_e] + 2-Demethylmenaquinol-8 [album_c]
   Genes: album_Malb_464 and album_Malb_12

841. glycerol-3-phosphate dehydrogenase (demethylmenaquinone-8) (album_rxn08558_album_c)
   0.01 album_rxn08558_album_c upper bound [fraction_reaction] + Glycerol-3-phosphate [album_c] + 2-Demethylmenaquinone-8 [album_c] => Glycerone-phosphate [album_c] + 2-Demethylmenaquinol-8 [album_c]
   Genes: album_Malb_725

842. quinolinate synthase (album_rxn02988_album_c)
   Iminoaspartate [album_c] + 0.01 album_rxn02988_album_c upper bound [fraction_reaction] + Glycerone-phosphate [album_c] => Quinolinate [album_c] + Phosphate-e [album_c] + 2 H2O-e [album_c]
   Genes: album_Malb_3338

843. chenodeoxycholoyltaurine amidohydrolase (album_rxn02796_album_c)
   Taurochenodeoxycholate [album_c] + 0.01 album_rxn02796_album_c upper bound [fraction_reaction] + H2O-e [album_c] <=> Taurine-e [album_c] + Chenodiol [album_c] + 0.01 album_rxn02796_album_c lower bound [fraction_reaction]
   Genes: album_Malb_2339 or album_Malb_3921 or album_Malb_1758

844. Glycochenodeoxycholate amidohydrolase (album_rxn02795_album_c)
   Glycochenodeoxycholate [album_c] + 0.01 album_rxn02795_album_c upper bound [fraction_reaction] + H2O-e [album_c] <=> 0.01 album_rxn02795_album_c lower bound [fraction_reaction] + Glycine [album_c] + Chenodiol [album_c]
   Genes: album_Malb_1758 or album_Malb_2339 or album_Malb_3921

845. Gly-Phe aminopeptidase (album_rxn12846_album_c)
   Gly-Phe-e [album_c] + 0.01 album_rxn12846_album_c upper bound [fraction_reaction] + H2O-e [album_c] <=> L-Phenylalanine [album_c] + 0.01 album_rxn12846_album_c lower bound [fraction_reaction] + Glycine [album_c]
   Genes: album_Malb_2457 or album_Malb_2465 or album_Malb_2286

846. aminopeptidase (album_rxn12641_album_c)
   0.01 album_rxn12641_album_c upper bound [fraction_reaction] + H2O-e [album_c] + L-alanylglycine [album_c] <=> L-Alanine [album_c] + 0.01 album_rxn12641_album_c lower bound [fraction_reaction] + Glycine [album_c]
   Genes: album_Malb_2457 or album_Malb_2465 or album_Malb_2286

847. aminopeptidase (album_rxn12644_album_c)
   0.01 album_rxn12644_album_c upper bound [fraction_reaction] + H2O-e [album_c] + ala-L-Thr-L [album_c] <=> L-Threonine [album_c] + 0.01 album_rxn12644_album_c lower bound [fraction_reaction] + L-Alanine [album_c]
   Genes: album_Malb_2457 or album_Malb_2465 or album_Malb_2286

848. aminopeptidase (album_rxn12639_album_c)
   Ala-Gln-e [album_c] + 0.01 album_rxn12639_album_c upper bound [fraction_reaction] + H2O-e [album_c] <=> 0.01 album_rxn12639_album_c lower bound [fraction_reaction] + L-Alanine [album_c] + L-Glutamine [album_c]
   Genes: album_Malb_2457 or album_Malb_2465 or album_Malb_2286

849. UDP-N-acetylmuramate:L-alanine ligase (ADP-forming) (album_rxn02286_album_c)
   UDP-MurNAc [album_c] + 0.01 album_rxn02286_album_c upper bound [fraction_reaction] + ATP [album_c] + L-Alanine [album_c] => UDP-N-acetylmuramoyl-L-alanine [album_c] + H-e [album_c] + ADP [album_c] + Phosphate-e [album_c]
   Genes: album_Malb_1967 or album_Malb_833

850. MECDPDH (album_rxn05293_album_c)
   2-C-methyl-D-erythritol2-4yclodiphosphate [album_c] + 0.01 album_rxn05293_album_c upper bound [fraction_reaction] + H-e [album_c] + NADH [album_c] => H2O-e [album_c] + NAD [album_c] + 1-Hydroxy-2-methyl-2-butenyl-4-diphosphate [album_c]
   Genes: album_Malb_477

851. 1-hydroxy-2-methyl-2-(E)-butenyl 4-diphosphate reductase (dmpp) (album_rxn08352_album_c)
   0.01 album_rxn08352_album_c upper bound [fraction_reaction] + H-e [album_c] + NADH [album_c] + 1-Hydroxy-2-methyl-2-butenyl-4-diphosphate [album_c] => H2O-e [album_c] + NAD [album_c] + DMAPP [album_c]
   Genes: album_Malb_1881

852. Dimethylallyl-diphosphate:isopentenyl-diphosphate (album_rxn01213_album_c)
   0.01 album_rxn01213_album_c upper bound [fraction_reaction] + Isopentenyldiphosphate [album_c] + DMAPP [album_c] => Geranyldiphosphate [album_c] + PPi-e [album_c] + H-e [album_c]
   Genes: album_Malb_2199 and album_Malb_3781

853. Geranyl-diphosphate:isopentenyl-diphosphate geranyltrans-transferase (album_rxn01466_album_c)
   0.01 album_rxn01466_album_c upper bound [fraction_reaction] + Isopentenyldiphosphate [album_c] + Geranyldiphosphate [album_c] => PPi-e [album_c] + H-e [album_c] + Farnesyldiphosphate [album_c]
   Genes: (album_Malb_3781 and album_Malb_2199) or album_Malb_2199

854. trans,trans-Farnesyl-diphosphate:isopentenyl-diphosphate (album_rxn01486_album_c)
   Farnesyldiphosphate [album_c] + 0.01 album_rxn01486_album_c upper bound [fraction_reaction] + Isopentenyldiphosphate [album_c] => Geranylgeranyl-diphosphate [album_c] + PPi-e [album_c] + H-e [album_c]
   Genes: album_Malb_3781 or album_Malb_3293

855. Geranylgeranyl-diphosphate:geranylgeranyl-diphosphate (album_rxn01489_album_c)
   0.01 album_rxn01489_album_c upper bound [fraction_reaction] + 2 Geranylgeranyl-diphosphate [album_c] => PPi-e [album_c] + H-e [album_c] + Prephytoene-diphosphate [album_c]
   Genes: album_Malb_3293

856. prephytoene diphosphate:geranylgeranyl-diphosphate (album_rxn02945_album_c)
   Prephytoene-diphosphate [album_c] + 0.01 album_rxn02945_album_c upper bound [fraction_reaction] => 15is-Phytoene [album_c] + PPi-e [album_c] + H-e [album_c]
   Genes: album_Malb_3293

857. 13-methyl-3-oxo-tetra-decanoyl-ACP:NADP+ oxidoreductase (album_rxn05401_album_c)
   0.01 album_rxn05401_album_c upper bound [fraction_reaction] + H-e [album_c] + NADPH [album_c] + 13-methyl-3-oxo-tetra-decanoyl-ACP [album_c] <=> 13-methyl-3-hydroxy-tetra-decanoyl-ACP [album_c] + 0.01 album_rxn05401_album_c lower bound [fraction_reaction] + NADP [album_c]
   Genes: album_Malb_2613 or album_Malb_46 or album_Malb_4057 or album_Malb_2221 or album_Malb_732

858. 13-methyl-3-hydroxy-tetra-decanoyl-ACP hydro-lyase (album_rxn05402_album_c)
   0.01 album_rxn05402_album_c upper bound [fraction_reaction] + 13-methyl-3-hydroxy-tetra-decanoyl-ACP [album_c] => H2O-e [album_c] + 13-methyl-trans-tetra-dec-2-enoyl-ACP [album_c]

859. 13-methyl-trans-tetra-dec-2-enoyl-ACP:NAD+ oxidoreductase (A-specific) (album_rxn05443_album_c)
   13-methyl-trans-tetra-dec-2-enoyl-ACP [album_c] + 0.01 album_rxn05443_album_c upper bound [fraction_reaction] + H-e [album_c] + NADH [album_c] => NAD [album_c] + 13-methyl-tetra-decanoyl-ACP [album_c]
   Genes: album_Malb_251

860. 13-methyl-tetra-decanoyl-ACP:malonyl-[acyl-carrier-protein] C-acyltransferase (decarboxylating) (album_rxn05404_album_c)
   13-methyl-tetra-decanoyl-ACP [album_c] + 0.01 album_rxn05404_album_c upper bound [fraction_reaction] + Malonyl-acylarrierprotein [album_c] => 15-methyl-3-oxo-hexa-decanoyl-ACP [album_c] + ACP [album_c] + CO2-e [album_c]
   Genes: album_Malb_2495 and album_Malb_2532

861. 15-methyl-3-oxo-hexa-decanoyl-ACP:NADP+ oxidoreductase (album_rxn05405_album_c)
   0.01 album_rxn05405_album_c upper bound [fraction_reaction] + H-e [album_c] + NADPH [album_c] + 15-methyl-3-oxo-hexa-decanoyl-ACP [album_c] <=> 15-methyl-3-hydroxy-hexa-decanoyl-ACP [album_c] + 0.01 album_rxn05405_album_c lower bound [fraction_reaction] + NADP [album_c]
   Genes: album_Malb_2613 or album_Malb_46 or album_Malb_4057 or album_Malb_2221 or album_Malb_732

862. 15-methyl-3-hydroxy-hexa-decanoyl-ACP hydro-lyase (album_rxn05406_album_c)
   0.01 album_rxn05406_album_c upper bound [fraction_reaction] + 15-methyl-3-hydroxy-hexa-decanoyl-ACP [album_c] => H2O-e [album_c] + 15-methyl-trans-hexa-dec-2-enoyl-ACP [album_c]

863. Dipeptide transport via ABC system (ala-gly) (album_rxn05542_album_c)
   L-alanylglycine-c [album_e] + 0.01 album_rxn05542_album_c upper bound [fraction_reaction] + ATP [album_c] + H2O-e [album_c] => L-alanylglycine [album_c] + H-e [album_c] + ADP [album_c] + Phosphate-e [album_c]
   Genes: album_Malb_3838 or album_Malb_953

864. rxn03185 (album_rxn03185_album_c)
   GD1a [album_c] + 0.01 album_rxn03185_album_c upper bound [fraction_reaction] + CMP-N-acetylneuraminate [album_c] <=> GT1b [album_c] + 0.01 album_rxn03185_album_c lower bound [fraction_reaction] + H-e [album_c] + CMP [album_c]
   Genes: album_Malb_2199

865. 4-(ethylamino)-2-hydroxy-6-(isopropylamino)-1,3,5-triazine (album_rxn07177_album_c)
   2-Chloro-4-hydroxy-6-amino-1-3-5-triazine [album_c] + 0.01 album_rxn07177_album_c upper bound [fraction_reaction] + H2O-e [album_c] <=> Cl [album_c] + Ammelide [album_c] + 0.01 album_rxn07177_album_c lower bound [fraction_reaction] + H-e [album_c]
   Genes: album_Malb_575

866. Dichloromethane chloride-lyase (chloride-hydrolysing) (album_rxn00428_album_c)
   Dichloromethane [album_c] + 0.01 album_rxn00428_album_c upper bound [fraction_reaction] + H2O-e [album_c] <=> 0.01 album_rxn00428_album_c lower bound [fraction_reaction] + 2 H-e [album_c] + 2 Cl [album_c] + Formaldehyde [album_c]
   Genes: album_Malb_2570 or album_Malb_2974 or album_Malb_1016

867. formaldehyde:NAD+ oxidoreductase (mycothiol-formylating) (album_rxn03618_album_c)
   Formaldehyde [album_c] + Mycothiol [album_c] + 0.01 album_rxn03618_album_c upper bound [fraction_reaction] + NAD [album_c] <=> Formylmycothiol [album_c] + 0.01 album_rxn03618_album_c lower bound [fraction_reaction] + H-e [album_c] + NADH [album_c]
   Genes: album_Malb_1963

868. (S)-3-Hydroxybutanoyl-CoA:NAD+ oxidoreductase (album_rxn01451_album_c)
   3-Hydroxybutyryl-CoA [album_c] + 0.01 album_rxn01451_album_c upper bound [fraction_reaction] + NAD [album_c] <=> Acetoacetyl-CoA [album_c] + 0.01 album_rxn01451_album_c lower bound [fraction_reaction] + H-e [album_c] + NADH [album_c]
   Genes: (album_Malb_1471 and album_Malb_1471) or album_Malb_1471

869. Acetyl-CoA:acetyl-CoA C-acetyltransferase (album_rxn00178_album_c)
   0.01 album_rxn00178_album_c upper bound [fraction_reaction] + 2 Acetyl-CoA [album_c] <=> 0.01 album_rxn00178_album_c lower bound [fraction_reaction] + CoA [album_c] + Acetoacetyl-CoA [album_c]
   Genes: album_Malb_1489 or album_Malb_1489

870. rxn02687 (album_rxn02687_album_c)
   R-Mandelate [album_c] + 0.01 album_rxn02687_album_c upper bound [fraction_reaction] + NAD [album_c] <=> Benzoylformate [album_c] + 0.01 album_rxn02687_album_c lower bound [fraction_reaction] + H-e [album_c] + NADH [album_c]
   Genes: album_Malb_1963

871. ATP:AMP phosphotransferase (album_rxn00097_album_c)
   0.01 album_rxn00097_album_c upper bound [fraction_reaction] + H-e [album_c] + ATP [album_c] + AMP [album_c] <=> 0.01 album_rxn00097_album_c lower bound [fraction_reaction] + 2 ADP [album_c]
   Genes: album_Malb_1613

872. rxn05116 (album_rxn05116_album_c)
   2-Amino-3-oxo-4-phosphonooxybutyrate [album_c] + 0.01 album_rxn05116_album_c upper bound [fraction_reaction] + H-e [album_c] => CO2-e [album_c] + 3-Amino-2-oxopropyl-phosphate [album_c]
   Genes: album_Malb_662

873. Dodecanoyl-[acyl-carrier protein]:malonyl-CoA (album_rxn05324_album_c)
   2E-Dodecenoyl-acp [album_c] + 0.01 album_rxn05324_album_c upper bound [fraction_reaction] + 2 H-e [album_c] + NADH [album_c] => Dodecanoyl-ACP [album_c] + NAD [album_c]
   Genes: album_Malb_251

874. 1-tetradecanoyl-sn-glycerol 3-phosphate O-acyltransferase (n-C12:0) (album_rxn08083_album_c)
   0.01 album_rxn08083_album_c upper bound [fraction_reaction] + H-e [album_c] + 1-dodecanoyl-sn-glycerol-3-phosphate [album_c] + Dodecanoyl-ACP [album_c] => 1-2-didodecanoyl-sn-glycerol-3-phosphate [album_c] + ACP [album_c]
   Genes: album_Malb_688 or album_Malb_757

875. CDP-diacylglycerol synthetase (n-C12:0) (album_rxn08306_album_c)
   0.01 album_rxn08306_album_c upper bound [fraction_reaction] + CTP [album_c] + 1-2-didodecanoyl-sn-glycerol-3-phosphate [album_c] <=> CDP-1-2-didodecanoylglycerol [album_c] + 0.01 album_rxn08306_album_c lower bound [fraction_reaction] + PPi-e [album_c] + H-e [album_c]
   Genes: album_Malb_2523

876. Phosphatidylserine syntase (n-C12:0) (album_rxn09205_album_c)
   0.01 album_rxn09205_album_c upper bound [fraction_reaction] + L-Serine [album_c] + CDP-1-2-didodecanoylglycerol [album_c] => 2 H-e [album_c] + CMP [album_c] + phosphatidylserine-didodecanoyl [album_c]
   Genes: album_Malb_2434

877. ATP:cob(I)yrinic acid-a,c-diamide Cobeta-adenosyltransferase (album_rxn03535_album_c)
   CobIyrinate-diamide [album_c] + 0.01 album_rxn03535_album_c upper bound [fraction_reaction] + H-e [album_c] + ATP [album_c] => Triphosphate [album_c] + Adenosylobyrinate-diamide [album_c]
   Genes: album_Malb_62

878. adenylate kinase (Inorganic triphosphate) (album_rxn10052_album_c)
   0.01 album_rxn10052_album_c upper bound [fraction_reaction] + AMP [album_c] + Triphosphate [album_c] <=> 0.01 album_rxn10052_album_c lower bound [fraction_reaction] + PPi-e [album_c] + ADP [album_c]
   Genes: album_Malb_1613

879. Pyrophosphate phosphohydrolase (album_rxn00001_album_c)
   0.01 album_rxn00001_album_c upper bound [fraction_reaction] + PPi-e [album_c] + H2O-e [album_c] => H-e [album_c] + 2 Phosphate-e [album_c]
   Genes: album_Malb_393

880. Lysophospholipase L1 (2-acylglycerophosphotidate, n-C18:1) (periplasm) (album_rxn08802_album_c)
   1-octadec-11-enoyl-sn-glycerol-3-phosphate [album_c] + 0.01 album_rxn08802_album_c upper bound [fraction_reaction] + H2O-e [album_c] <=> 0.01 album_rxn08802_album_c lower bound [fraction_reaction] + 2 H-e [album_c] + Glycerol-3-phosphate [album_c] + octadecenoate [album_c]
   Genes: album_Malb_1519 or album_Malb_14

881. isoheptadecanoyl-glycerol-3-phosphate O-acyltransferase (album_rxn10205_album_c)
   fa11coa [album_c] + 0.01 album_rxn10205_album_c upper bound [fraction_reaction] + Glycerol-3-phosphate [album_c] => 1-isoheptadecanoyl-sn-glycerol-3-phosphate [album_c] + CoA [album_c]
   Genes: album_Malb_2874 and album_Malb_972

882. isoheptadecanoyl-1-acylglycerol-3-phosphate O-acyltransferase (album_rxn10214_album_c)
   0.01 album_rxn10214_album_c upper bound [fraction_reaction] + fa11coa [album_c] + 1-isoheptadecanoyl-sn-glycerol-3-phosphate [album_c] => 1-2-diisoheptadecanoyl-sn-glycerol-3-phosphate [album_c] + H-e [album_c] + CoA [album_c]
   Genes: album_Malb_757 or album_Malb_688

883. isoheptadecanoyl-phosphatidate cytidylyltransferase (album_rxn10220_album_c)
   0.01 album_rxn10220_album_c upper bound [fraction_reaction] + CTP [album_c] + 1-2-diisoheptadecanoyl-sn-glycerol-3-phosphate [album_c] <=> 0.01 album_rxn10220_album_c lower bound [fraction_reaction] + PPi-e [album_c] + H-e [album_c] + CDP-1-2-diisoheptadecanoylglycerol [album_c]
   Genes: album_Malb_2523

884. isoheptadecanoyl-CDPdiacylglycerol-serine O-phosphatidyltransferase (album_rxn10226_album_c)
   CDP-1-2-diisoheptadecanoylglycerol [album_c] + 0.01 album_rxn10226_album_c upper bound [fraction_reaction] + L-Serine [album_c] => Diisoheptadecanoylphosphatidylserine [album_c] + 2 H-e [album_c] + CMP [album_c]
   Genes: album_Malb_2434

885. 1-Deoxy-D-xylulose-5-phosphate isomeroreductase (album_rxn03958_album_c)
   2-C-methyl-D-erythritol4-phosphate [album_c] + 0.01 album_rxn03958_album_c upper bound [fraction_reaction] + NADP [album_c] <=> 0.01 album_rxn03958_album_c lower bound [fraction_reaction] + H-e [album_c] + 1-deoxy-D-xylulose5-phosphate [album_c] + NADPH [album_c]
   Genes: album_Malb_2010

886. (3S)-Citryl-CoA oxaloacetate-lyase (album_rxn00259_album_c)
   3S-Citryl-CoA [album_c] + 0.01 album_rxn00259_album_c upper bound [fraction_reaction] <=> 0.01 album_rxn00259_album_c lower bound [fraction_reaction] + H-e [album_c] + Acetyl-CoA [album_c] + Oxaloacetate [album_c]
   Genes: album_Malb_2695

887. Hexanoyl-CoA:acetyl-CoA C-acyltransferase (album_rxn03248_album_c)
   Hexanoyl-CoA [album_c] + 0.01 album_rxn03248_album_c upper bound [fraction_reaction] + Acetyl-CoA [album_c] <=> 3-Oxooctanoyl-CoA [album_c] + 0.01 album_rxn03248_album_c lower bound [fraction_reaction] + CoA [album_c]
   Genes: album_Malb_1489